Cardiolipin Biosynthesis CL(18:2(9Z,12Z)/18:0/18:1(9Z)/18:1(9Z)) (SMP0217261)

Organism: Homo sapiens
Category: Metabolite Pathway / Metabolic

Summary
Cardiolipin (CL) is an important component of the inner mitochondrial membrane where it constitutes about 20% of the total lipid composition. It is essential for the optimal function of numerous enzymes that are involved in mitochondrial energy metabolism (Wikipedia). Cardiolipin biosynthesis occurs mainly in the mitochondria, but there also exists an alternative synthesis route for CDP-diacylglycerol that takes place in the endoplasmic reticulum. This second route may supplement this pathway. All membrane-localized enzymes are coloured dark green in the image. First, dihydroxyacetone phosphate (or glycerone phosphate) from glycolysis is used by the cytosolic enzyme glycerol-3-phosphate dehydrogenase [NAD(+)] to synthesize sn-glycerol 3-phosphate. Second, the mitochondrial outer membrane enzyme glycerol-3-phosphate acyltransferase esterifies an acyl-group to the sn-1 position of sn-glycerol 3-phosphate to form 1-acyl-sn-glycerol 3-phosphate (lysophosphatidic acid or LPA). Third, the enzyme 1-acyl-sn-glycerol-3-phosphate acyltransferase converts LPA into phosphatidic acid (PA or 1,2-diacyl-sn-glycerol 3-phosphate) by esterifying an acyl-group to the sn-2 position of the glycerol backbone. PA is then transferred to the inner mitochondrial membrane to continue cardiolipin synthesis. Fourth, magnesium-dependent phosphatidate cytidylyltransferase catalyzes the conversion of PA into CDP-diacylglycerol. Fifth, CDP-diacylglycerol--glycerol-3-phosphate 3-phosphatidyltransferase synthesizes phosphatidylglycerophosphate (PGP). Sixth, phosphatidylglycerophosphatase and protein-tyrosine phosphatase dephosphorylates PGP to form phosphatidylglycerol (PG). Last, cardiolipin synthase catalyzes the synthesis of cardiolipin by transferring a phosphatidyl group from a second CDP-diacylglycerol to PG. It requires a divalent metal cation cofactor.

References
PMID 16678169, PMID 24549054, PMID 7772607, PMID 14702039, PMID 17974005, PMID 15164054